One subsystem of A_ory_gurobi (Anna-cell/mimeco), a genome-scale metabolic model of an organism or community that the file does not name: 3 reactions and 1 gene.
The model file names no subsystems; reactions are grouped by the subsystem or pathway that their identifiers have in BiGG, VMH, KEGG or MetaCyc, so a group may be only a fragment of its pathway.

1. DH23t
   2,3-Dihydroxybenzoate [cytosol] + H+ [cytosol] → 2,3-dihydroxybenzoate [extracellular space]

2. Inorganic phosphate exchange, diffusion
   Phosphate [cytosol] → Phosphate [extracellular space]
   Genes: WP_006117113.1

Boundary reactions, cytosol, both ways: Biotin.

Subsystem: Transport of unknown mechanism